De Novo Triacylglycerol Biosynthesis TG(21:0/14:0/8:0) (SMP0101064, PW102104)

Organism: Mus musculus
Category: Metabolic

Summary:
A triglyceride (TG, triacylglycerol, TAG, or triacylglyceride) is an ester derived from glycerol and three fatty acids. Triglycerides are the main constituents of body fat in humans and other animals, as well as vegetable fat. They are also present in the blood to enable the bidirectional transference of adipose fat and blood glucose from the liver, and are a major component of human skin oils (Wikipedia). De novo biosynthesis of triglycerides is also known as the phosphatidic acid pathway, and it is mainly associated with the liver and adipose tissue. All membrane-localized enzymes are coloured dark green in the image. First, dihydroxyacetone phosphate (or glycerone phosphate) from glycolysis is used by the cytosolic enzyme glycerol-3-phosphate dehydrogenase [NAD(+)] to synthesize sn-glycerol 3-phosphate. Second, the mitochondrial outer membrane enzyme glycerol-3-phosphate acyltransferase esterifies an acyl-group to the sn-1 position of sn-glycerol 3-phosphate to form 1-acyl-sn-glycerol 3-phosphate (lysophosphatidic acid or LPA). The next three steps are localized to the endoplasmic reticulum membrane. The enzyme 1-acyl-sn-glycerol-3-phosphate acyltransferase converts LPA into phosphatidic acid (1,2-diacyl-sn-glycerol 3-phosphate) by esterifying an acyl-group to the sn-2 position of the glycerol backbone. Next, magnesium-dependent phosphatidate phosphatase catalyzes the conversion of phosphatidic acid into diacylglycerol. Last, the enzyme diacylglycerol O-acyltransferase synthesizes triacylglycerol from diacylglycerol and a fatty acyl-CoA.

Reactions:
1. NADH + Dihydroxyacetone phosphate + Hydrogen Ion => NAD + Glycerol 3-phosphate; catalyst: Glycerol-3-phosphate dehydrogenase [NAD(+)], cytoplasmic (Gpd1)
2. Heneicosanoyl-CoA + Glycerol 3-phosphate => Coenzyme A + LPA(21:0/0:0); catalyst: Glycerol-3-phosphate acyltransferase 1, mitochondrial (Gpam)
3. Transport: LPA(21:0/0:0) [Mitochondrial Outer Membrane] => LPA(21:0/0:0) [Endoplasmic Reticulum Membrane]
4. LPA(21:0/0:0) + Tetradecanoyl-CoA => Coenzyme A + PA(21:0/14:0); catalyst: 1-acyl-sn-glycerol-3-phosphate acyltransferase beta (Agpat2)
5. Water + PA(21:0/14:0) => DG(21:0/14:0/0:0) + Phosphate; catalyst: Phosphatidate phosphatase LPIN1 (Lpin1)
6. DG(21:0/14:0/0:0) + Octanoyl-CoA => Coenzyme A + TG(21:0/14:0/8:0); catalyst: Diacylglycerol O-acyltransferase 1 (Dgat1)

Linked pathways:
Glycolysis via Dihydroxyacetone phosphate

Proteins:
Diacylglycerol O-acyltransferase 1 (Dgat1, Q9Z2A7); Glycerol-3-phosphate acyltransferase 1, mitochondrial (Gpam, Q61586); Phosphatidate phosphatase LPIN1 (Lpin1, Q91ZP3); 1-acyl-sn-glycerol-3-phosphate acyltransferase beta (Agpat2, Q8K3K7); Glycerol-3-phosphate dehydrogenase [NAD(+)], cytoplasmic (Gpd1, P13707)

Metabolites:
Coenzyme A; DG(21:0/14:0/0:0); Dihydroxyacetone phosphate; Glycerol 3-phosphate; Heneicosanoyl-CoA; Hydrogen Ion; LPA(21:0/0:0); NAD; NADH; Octanoyl-CoA; PA(21:0/14:0); Phosphate; TG(21:0/14:0/8:0); Tetradecanoyl-CoA; Water